Path2Models BMID000000141100: Dioxin degradation
Organism: Dickeya dadantii (strain Ech703)
4 reactions and 4 genes.
The model assigns no subsystems; reactions are grouped by the KEGG pathway of their KEGG reaction, so a group may be only a fragment of its pathway. Arrows are two-way because the pipeline did not curate directions.

1. acetaldehyde:NAD+ oxidoreductase (CoA-acetylating), EC 1.2.1.10
   H(+) + NADH(2-) + acetyl-CoA(4-) <-> CoA + acetaldehyde + NAD(+)  (intracellular)
   Genes: Dd703_1955 or MetaCyc_GHJU_1253_MONOMER
   KEGG R00228

2. 4-hydroxy-2-oxopentanoate pyruvate-lyase (acetaldehyde-forming), EC 4.1.3.39
   pyruvate + acetaldehyde <-> 4-hydroxy-2-oxopentanoate  (intracellular)
   Genes: MetaCyc_GHJU_3366_MONOMER
   KEGG R00750

3. R02601, EC 4.2.1.-, 4.2.1.80
   H2O + 2-Hydroxy-2,4-pentadienoate <-> 4-hydroxy-2-oxopentanoate  (intracellular)
   KEGG R02601

4. R03966, EC 5.3.2.-, 5.3.2.6
   (3E)-2-oxohex-3-enedioate <-> (3E)-2-oxohex-3-enedioate  (intracellular)
   Genes: Dd703_1780
   KEGG R03966

Genes: Dd703_1780, Dd703_1955, MetaCyc_GHJU_1253_MONOMER, MetaCyc_GHJU_3366_MONOMER